Toluene degradation - Klebsiella pneumoniae blaNDM-1
KEGG pathway kpb00623
Organism: Klebsiella pneumoniae blaNDM-1 (Prokaryotes > Bacteria > Enterobacteria > Klebsiella)
The steps and any description are KEGG's general ones. This genome's genes are matched to them by orthology.
Class: Metabolism > Xenobiotics biodegradation and metabolism

Toluene degradation, toluene => benzoate (module M00538, partly present)
(1) Toluene => Benzyl alcohol. Reaction R02550. No gene is listed for this step.
(2) Benzyl alcohol => Benzaldehyde. Benzyl alcohol + NAD+ <=> Benzaldehyde + NADH + H+ (R01763, EC 1.1.1.90). Catalysed by aryl-alcohol dehydrogenase: FH42_05825.
(3) Benzaldehyde => Benzoate. Benzaldehyde + NAD+ + H2O <=> Benzoate + NADH + H+ (R01419, EC 1.2.1.28). Catalysed by benzaldehyde dehydrogenase (NAD): FH42_05670.

Further reactions
3-Hydroxybenzaldehyde => 3-Hydroxybenzoate. 3-Hydroxybenzaldehyde + NAD+ + H2O <=> 3-Hydroxybenzoate + NADH + H+ (R07667, EC 1.2.1.28). Catalysed by benzaldehyde dehydrogenase (NAD): FH42_05670.
4-Hydroxybenzaldehyde => 4-Hydroxybenzoate. 4-Hydroxybenzaldehyde + NAD+ + H2O <=> 4-Hydroxybenzoate + NADH + H+ (R01293, EC 1.2.1.28). Catalysed by benzaldehyde dehydrogenase (NAD): FH42_05670.
4-Methylcatechol => 3-Methyl-cis,cis-hexadienedioate. 4-Methylcatechol + Oxygen <=> 3-Methyl-cis,cis-hexadienedioate (R05299, EC 1.13.11.1). Catalysed by catechol 1,2-dioxygenase: FH42_05440.
3-Methyl-cis,cis-hexadienedioate => 4-Methylmuconolactone. 4-Methylmuconolactone <=> 3-Methyl-cis,cis-hexadienedioate (R05300, EC 5.5.1.1). Catalysed by muconate cycloisomerase: FH42_05450.
3-Methyl-cis,cis-hexadienedioate <=> 3-Methylmuconolactone (R09229, EC 5.5.1.1). Catalysed by muconate cycloisomerase: FH42_05450.
3-Chloro-2-methyldienelactone => 3-Chloro-2-methylmaleylacetate. 3-Chloro-2-methyldienelactone + H2O <=> 3-Chloro-2-methylmaleylacetate (R09220, EC 3.1.1.45). Catalysed by carboxymethylenebutenolidase: FH42_13370, FH42_17995.
2-Chloro-5-methyl-cis-dienelactone => 2-Chloro-5-methylmaleylacetate. 2-Chloro-5-methyl-cis-dienelactone + H2O <=> 2-Chloro-5-methylmaleylacetate (R09222, EC 3.1.1.45). Catalysed by carboxymethylenebutenolidase: FH42_13370, FH42_17995.

Compounds on the reference map, across all species
Succinyl-CoA; 4-Hydroxybenzoate; Benzoate; 3,4-Dihydroxybenzoate; Benzaldehyde; Benzoyl-CoA; Benzyl alcohol; 3-Hydroxybenzoate; 4-Hydroxybenzaldehyde; Toluene; 3-Cresol; 4-Cresol; o-Cresol; 4-Sulfobenzoate; 2,3-Dihydroxytoluene; 3-Hydroxybenzaldehyde; 3-Hydroxybenzyl alcohol; 3-Methyl-cis,cis-hexadienedioate; 3-Methylmuconolactone; 4-Methylmuconolactone; Toluene-cis-dihydrodiol; Toluene-4-sulfonate; 4-Sulfobenzyl alcohol; 4-Sulfobenzaldehyde; 4-Methylcatechol; Benzylsuccinate; Benzylsuccinyl-CoA; E-Phenylitaconyl-CoA; (2S)-[(R)-Hydroxy(phenyl)methyl]succinyl-CoA; (S)-2-Benzoylsuccinyl-CoA; 2,4-Dimethylphenol; 2,4-Dichlorotoluene; 4,6-Dichloro-3-methyl-cis-1,2-dihydroxycyclohexa-3,5-diene; 4,6-Dichloro-3-methylcatechol; 3,5-Dichloro-2-methylmuconate; 2-Chloro-5-methyl-cis-dienelactone; 2-Chloro-5-methylmaleylacetate; 5-Methylmaleylacetate; 2-Methyl-3-oxoadipate; 3,5-Dichloro-2-methylmuconolactone; 3-Chloro-2-methyldienelactone; 3-Chloro-2-methylmaleylacetate; 4-Methyl-3-oxoadipate-enol-lactone; 4-Methyl-3-oxoadipate; 4-Hydroxy-3-methylbenzaldehyde; 4-Hydroxy-3-methylbenzoate; 4-Hydroxyisophthalate

Related pathways
Benzoate degradation; Xylene degradation
